A KEGG organism pathway
Organism: Schaalia sp. 19OD2882
Genes are placed on KEGG's reference pathway by orthology. The organism may not use every step.
Only part of this genome's gene assignments is listed here.

[Reactions]
  5'-Phosphoribosyl-N-formylglycinamide <=> 2-(Formamido)-N1-(5'-phosphoribosyl)acetamidine. ATP + 5'-Phosphoribosyl-N-formylglycinamide + L-Glutamine + H2O <=> ADP + Orthophosphate + 2-(Formamido)-N1-(5'-phosphoribosyl)acetamidine + L-Glutamate (R04463, EC 6.3.5.3). Catalysed by phosphoribosylformylglycinamidine synthase subunit PurL: purL (I6B53_09860).
  Phosphoenolpyruvate <=> Pyruvate. ATP + Pyruvate <=> ADP + Phosphoenolpyruvate (R00200, EC 2.7.1.40). Catalysed by pyruvate kinase: pyk (I6B53_05410).
  2,3,4,5-Tetrahydrodipicolinate <=> N-Succinyl-2-L-amino-6-oxoheptanedioate. Succinyl-CoA + 2,3,4,5-Tetrahydrodipicolinate + H2O <=> CoA + N-Succinyl-2-L-amino-6-oxoheptanedioate (R04365, EC 2.3.1.117). Catalysed by 2,3,4,5-tetrahydropyridine-2,6-dicarboxylate N-succinyltransferase: dapD (I6B53_03900).
  L-Threonine <=> 2-Oxobutanoate. L-Threonine <=> 2-Oxobutanoate + Ammonia (R00996, EC 4.3.1.19). Catalysed by threonine dehydratase: ilvA (I6B53_04855).
  L-Serine <=> Pyruvate. L-Serine <=> Pyruvate + Ammonia (R00220, EC 4.3.1.19). Catalysed by threonine dehydratase: ilvA.
  UDP-alpha-D-galactose <=> UDP-glucose. UDP-glucose <=> UDP-alpha-D-galactose (R00291, EC 5.1.3.2). Catalysed by UDP-glucose 4-epimerase: galE (I6B53_03935).
  Ubiquinone + NADH + H+ => Ubiquinol + NAD+. Ubiquinone + NADH + H+ + 4 H+ <=> Ubiquinol + NAD+ + 4 H+ (R11945, EC 7.1.1.2). Catalysed by NADH-quinone oxidoreductase subunit H: nuoH (I6B53_01790).
  D-Ribose 5-phosphate + D-Glyceraldehyde 3-phosphate + L-Glutamine <=> Pyridoxal phosphate. D-Ribose 5-phosphate + D-Glyceraldehyde 3-phosphate + L-Glutamine <=> Pyridoxal phosphate + L-Glutamate + 3 H2O + Orthophosphate (R10089, EC 4.3.3.6). Catalysed by pyridoxal 5'-phosphate synthase pdxS subunit: pdxS (I6B53_05210).
  Phosphoenolpyruvate <=> Pyruvate. Nucleoside triphosphate + Pyruvate <=> NDP + Phosphoenolpyruvate (R02320, EC 2.7.1.40). Catalysed by pyruvate kinase: pyk.
  GDP <=> GTP. GTP + Pyruvate <=> GDP + Phosphoenolpyruvate (R00430, EC 2.7.1.40). Catalysed by pyruvate kinase: pyk.
  Guanine <=> GMP. GMP + Diphosphate <=> Guanine + 5-Phospho-alpha-D-ribose 1-diphosphate (R01229, EC 2.4.2.8). Catalysed by hypoxanthine phosphoribosyltransferase: hpt (I6B53_01655).
  Xanthine <=> Xanthosine 5'-phosphate. Xanthosine 5'-phosphate + Diphosphate <=> Xanthine + 5-Phospho-alpha-D-ribose 1-diphosphate (R02142, EC 2.4.2.8). Catalysed by hypoxanthine phosphoribosyltransferase: hpt.
  Tetrahydrofolate <=> 10-Formyltetrahydrofolate. 10-Formyltetrahydrofolate + H2O <=> Formate + Tetrahydrofolate (R00944, EC 3.5.1.10). Catalysed by formyltetrahydrofolate deformylase: purU (I6B53_08725).
  dATP <=> dADP. dATP + Pyruvate <=> dADP + Phosphoenolpyruvate (R01138, EC 2.7.1.40). Catalysed by pyruvate kinase: pyk.
  IMP <=> Hypoxanthine. IMP + Diphosphate <=> Hypoxanthine + 5-Phospho-alpha-D-ribose 1-diphosphate (R01132, EC 2.4.2.8). Catalysed by hypoxanthine phosphoribosyltransferase: hpt.
  dGDP <=> dGTP. dGTP + Pyruvate <=> dGDP + Phosphoenolpyruvate (R01858, EC 2.7.1.40). Catalysed by pyruvate kinase: pyk.

The pathway described above: Metabolic pathways - Schaalia sp. 19OD2882
KEGG pathway sacq01100
Class: Pathway map
